One subsystem of bin31.mdl (vicru93/Community-scale-metabolic-modelling-in-AD), a genome-scale metabolic model of an organism or community that the file does not name: 3 reactions and 8 genes.
The model file names no subsystems; reactions are grouped by the subsystem or pathway that their identifiers have in BiGG, VMH, KEGG or MetaCyc, so a group may be only a fragment of its pathway.

reaction | equation | compartment | EC | gene rule | PMID
UDP-N-acetylmuramate:L-alanine ligase (ADP-forming) | ATP + L-Alanine + UDP-MurNAc -> ADP + Phosphate + H+ + UDP-N-acetylmuramoyl-L-alanine | cytosol | 6.3.2.8 | bin31_SPAdes_re-assembly_contigs.fa_assembly.RAST.CDS.736_mRNA and bin31_SPAdes_re-assembly_contigs.fa_assembly.RAST.CDS.736 | -
UDP-N-acetylmuramoyl-L-alanine:D-glutamate ligase(ADP-forming) | ATP + D-Glutamate + UDP-N-acetylmuramoyl-L-alanine -> ADP + Phosphate + H+ + UDP-N-acetylmuramoyl-L-alanyl-D-glutamate | cytosol | 6.3.2.9 | bin31_SPAdes_re-assembly_contigs.fa_assembly.RAST.CDS.733_mRNA and bin31_SPAdes_re-assembly_contigs.fa_assembly.RAST.CDS.733 | -
glutamate racemase | L-Glutamate <-> D-Glutamate | cytosol | 5.1.1.3 | bin31_SPAdes_re-assembly_contigs.fa_assembly.RAST.CDS.1966_mRNA and bin31_SPAdes_re-assembly_contigs.fa_assembly.RAST.CDS.1966 and bin31_SPAdes_re-assembly_contigs.fa_assembly.RAST.CDS.2386_mRNA and bin31_SPAdes_re-assembly_contigs.fa_assembly.RAST.CDS.2386 | -

Subsystem: D-Glutamine and D-glutamate metabolism